One subsystem of GCA_009680455.1 (dienerlab/2026_strain_course), a genome-scale metabolic model of an organism or community that the file does not name: 20 reactions and 5 genes.

1. Adenosine aminohydrolase, EC 3.5.4.4
   H2O + H+ + Adenosine => NH3 + Inosine  (cytosol)
   Genes: WKRD01000003_1_161

2. inosine:phosphate alpha-D-ribosyltransferase, EC 2.4.2.1
   Phosphate + Inosine <=> Ribose 1-phosphate + HYXN  (cytosol)
   Genes: WKRD01000005_1_105

3. IMP:diphosphate phospho-D-ribosyltransferase, EC 2.4.2.8
   PRPP + HYXN => PPi + H+ + IMP  (cytosol)

4. Deoxyinosine:orthophosphate ribosyltransferase, EC 2.4.2.2, 2.4.2.4
   Phosphate + Deoxyinosine <=> HYXN + deoxyribose-1-phosphate  (cytosol)
   Genes: WKRD01000005_1_105 or WKRD01000005_1_250

5. Deoxyguanosine:orthophosphate ribosyltransferase, EC 2.4.2.2, 2.4.2.4
   Phosphate + Deoxyguanosine <=> Guanine + deoxyribose-1-phosphate  (cytosol)
   Genes: WKRD01000005_1_105 or WKRD01000005_1_250

6. GMP:diphosphate 5-phospho-alpha-D-ribosyltransferase, EC 2.4.2.7
   PRPP + Guanine => PPi + H+ + GMP  (cytosol)
   Genes: WKRD01000005_1_104

7. guanosine:phosphate alpha-D-ribosyltransferase, EC 2.4.2.1
   Phosphate + Guanosine <=> Ribose 1-phosphate + Guanine  (cytosol)
   Genes: WKRD01000005_1_105

8. Adenosine:phosphate alpha-D-ribosyltransferase, EC 2.4.2.1
   Phosphate + Adenosine <=> Adenine + Ribose 1-phosphate  (cytosol)
   Genes: WKRD01000005_1_105

9. AMP:diphosphate phospho-D-ribosyltransferase, EC 2.4.2.7
   PRPP + Adenine => PPi + H+ + AMP  (cytosol)
   Genes: WKRD01000005_1_104

10. Deoxyadenosine:orthophosphate ribosyltransferase, EC 2.4.2.1
   Phosphate + Deoxyadenosine <=> Adenine + deoxyribose-1-phosphate  (cytosol)
   Genes: WKRD01000005_1_105

11. deoxyuridine:orthophosphate 2-deoxy-D-ribosyltransferase, EC 2.4.2.2, 2.4.2.4
   Phosphate + Deoxyuridine <=> Uracil + deoxyribose-1-phosphate  (cytosol)
   Genes: WKRD01000005_1_105 or WKRD01000005_1_250

12. purine-nucleoside:phosphate ribosyltransferase, EC 2.4.2.1
   Phosphate + Nebularine <=> Ribose 1-phosphate + Purine  (cytosol)
   Genes: WKRD01000005_1_105

13. N-Ribosylnicotinamide:orthophosphate ribosyltransferase, EC 2.4.2.1
   Phosphate + N-Ribosylnicotinamide => H+ + Ribose 1-phosphate + Nicotinamide  (cytosol)
   Genes: WKRD01000005_1_105

14. Nicotinate D-ribonucleoside:orthophosphate ribosyltransferase, EC 2.4.2.1
   Phosphate + Nicotinate D-ribonucleoside => H+ + Ribose 1-phosphate + Niacin  (cytosol)
   Genes: WKRD01000005_1_105

15. Xanthosine:orthophosphate ribosyltransferase, EC 2.4.2.1
   Phosphate + Xanthosine => Ribose 1-phosphate + XAN  (cytosol)
   Genes: WKRD01000005_1_105

16. XMP:pyrophosphate phosphoribosyltransferase, EC 2.4.2.22
   PRPP + XAN => PPi + H+ + XMP  (cytosol)
   Genes: WKRD01000009_1_23

17. Deoxyadenosine aminohydrolase, EC 3.5.4.4
   H2O + H+ + Deoxyadenosine => NH3 + Deoxyinosine  (cytosol)
   Genes: WKRD01000003_1_161

18. 6-thioinosine 5'-monophosphate:diphosphate phospho-D-ribosyltransferase, EC 2.4.2.8
   PRPP + Mercaptopurine <=> PPi + 6-Thioinosine 5'-monophosphate  (cytosol)

19. 6-methylthiopurine 5'-monophosphate ribonucleotide:diphosphate phospho-D-ribosyltransferase, EC 2.4.2.8
   PRPP + 6-Methylmercaptopurine => PPi + 6-Methylthioinosine-5'-monophosphate  (cytosol)

20. 6-thioguanosine monophosphate:diphosphate phospho-D-ribosyltransferase, EC 2.4.2.8
   PRPP + Thioguanine <=> PPi + 6-Thioguanosine monophosphate  (cytosol)

Subsystem: adenine and adenosine salvage III